AGORA2 Bifidobacterium breve CECT 7263: Miscellaneous
Organism: Bifidobacterium breve CECT 7263
11 reactions and 16 genes.

1. Amide hydrolase (AMDH)
   Amide + Water ⇌ R total + Ammonium  (cytosol)
   Genes: WP_032739735.1 or CECT7263_RS00690

2. cyclic 2,3-diphosphoglycerate synthase (CSDPGS)
   2,3-bisphosphonato-D-glycerate(5-) + ATP + proton ⇌ ADP + Cyclic 2,3-bisphospho-D-glycerate + hydrogenphosphate  (cytosol)
   Genes: CECT7263_RS08515 or WP_032739111.1

3. D-Glyceraldehyde 3-phosphate phosphatase (GLYALDPP)
   L-arginine + Glyceraldehyde 3-phosphate ⇌ proton + L-N2-(2-Carboxyethyl)arginine + hydrogenphosphate  (cytosol)
   Genes: WP_003829734.1 or CECT7263_RS03930

4. Carboxylic Acid Dissociation (H2CO3D), EC 4.2.1.1
   Carbon dioxide + Water ⇌ proton + Bicarbonate  (cytosol)
   Genes: CECT7263_RS01320 or WP_032739705.1

5. Peptidylproline Cis-Trans-Isomerase (HMR_9492), EC 5.2.1.8
   Peptidylproline-(Omega=0) ⇌ Peptidylproline-(Omega=180)  (cytosol)
   Genes: WP_003831433.1 or WP_003828883.1

6. alcohol:NAD+ oxidoreductase (OHNADOR)
   2-Hydroxymethylnaphthalene + Nicotinamide adenine dinucleotide ⇌ 2-Naphthaldehyde + proton + Nicotinamide adenine dinucleotide - reduced  (cytosol)
   Genes: WP_003829871.1 or CECT7263_RS07100 or WP_032739416.1

7. alcohol:NAD+ oxidoreductase (OHOR)
   1-Hydroxymethylnaphthalene + Nicotinamide adenine dinucleotide ⇌ 1-Naphthaldehyde + proton + Nicotinamide adenine dinucleotide - reduced  (cytosol)
   Genes: WP_003829871.1 or CECT7263_RS07100 or WP_032739416.1

8. primary_alcohol:NAD+ oxidoreductase (POHNADOR)
   Primary alcohol + Nicotinamide adenine dinucleotide ⇌ Aldehyde + proton + Nicotinamide adenine dinucleotide - reduced  (cytosol)
   Genes: CECT7263_RS07100 or WP_003829871.1 or WP_032739416.1

9. [Acetyl-CoA carboxylase] phosphate phosphohydrolase (PPH)
   [Acetyl-CoA carboxylase] phosphate + Water ⇌ [Acetyl-CoA carboxylase] + proton + hydrogenphosphate  (cytosol)
   Genes: WP_003831690.1 or WP_015439171.1

10. Secondary_alcohol:NAD+ oxidoreductase (SOHOR)
   Secondary alcohol + Nicotinamide adenine dinucleotide ⇌ proton + Ketone + Nicotinamide adenine dinucleotide - reduced  (cytosol)
   Genes: WP_032739416.1 or WP_003829871.1 or CECT7263_RS07100

11. S-Adenosyl-L-methionine:tRNA-uridine 3-(3-amino-3-carboxypropyl)transferase (UACPT)
   tRNA-Uridine + S-Adenosyl-L-methionine ⇌ 5-Methylthioadenosine + 5 proton + tRNA 3-(3-amino-3-carboxypropyl)-uridine  (cytosol)
   Genes: CECT7263_RS06265